One subsystem of Path2Models BMID000000140889, a genome-scale metabolic model of Bacillus tusciae (strain DSM 2912 / NBRC 15312 / T2): 7 reactions and 8 genes.
The model assigns no subsystems; reactions are grouped by the KEGG pathway of their KEGG reaction, so a group may be only a fragment of its pathway. Arrows are two-way because the pipeline did not curate directions.

- beta-D-fructofuranose 6-phosphate(2-) <=> alpha-D-glucose 6-phosphate(2-) in the intracellular. alpha-D-Glucose 6-phosphate ketol-isomerase (EC 5.3.1.9), encoded by Btus_1909.
- alpha-D-glucose 6-phosphate(2-) <=> alpha-D-glucose 1-phosphate(2-) in the intracellular. alpha-D-Glucose 1-phosphate 1,6-phosphomutase (EC 5.4.2.10, 5.4.2.2, 5.4.2.5, 5.4.2.6, 5.4.2.8), encoded by Btus_1356.
- H(+) + diphosphate(3-) + UDP-D-glucose(2-) <=> H(+) + UTP (3-) + alpha-D-glucose 1-phosphate(2-) in the intracellular. UTP:alpha-D-glucose-1-phosphate uridylyltransferase (EC 2.7.7.9), encoded by Btus_0827.
- H(+) + alpha-D-glucose 6-phosphate(2-) + ADP <=> ATP + alpha-D-glucose in the intracellular. ATP:alpha-D-glucose 6-phosphotransferase (EC 2.7.1.1, 2.7.1.2), encoded by Btus_2420.
- H2O + alpha-D-glucose 6-phosphate(2-) <=> phosphate + alpha-D-glucose in the intracellular. alpha-D-Glucose 6-phosphate phosphohydrolase (EC 3.1.3.9), encoded by Btus_2420.
- H(+) + ADP + beta-D-fructofuranose 6-phosphate(2-) <=> beta-D-fructofuranose + ATP in the intracellular. ATP:D-fructose 6-phosphotransferase (EC 2.7.1.1, 2.7.1.4), encoded by Btus_1398.
- H2O + Cellulose <=> cellobiose + Cellulose in the intracellular. 1,4-(1,3;1,4)-beta-D-Glucan 4-glucanohydrolase (EC 3.2.1.4, 3.2.1.91), encoded by Btus_0488 or Btus_3136 or Btus_3137.

Subsystem: Starch and sucrose metabolism